One subsystem of Path2Models BMID000000140646, a genome-scale metabolic model of Erwinia amylovora (strain ATCC 49946 / CCPPB 0273 / Ea273 / 27-3): 37 reactions and 55 genes.
The model assigns no subsystems; reactions are grouped by the KEGG pathway of their KEGG reaction, so a group may be only a fragment of its pathway. Arrows are two-way because the pipeline did not curate directions.

1. L-2,4-diaminobutyrate:2-oxoglutarate 4-aminotransferase, EC 2.6.1.-, 2.6.1.76
   2-oxoglutarate + L-2,4-diazaniumylbutyrate <-> L-aspartate 4-semialdehyde + L-glutamate  (intracellular)
   Genes: EAM_2960 or MetaCyc_GJAV_3050_MONOMER

2. L-Aspartate-4-semialdehyde:NADP+ oxidoreductase (phosphorylating), EC 1.2.1.11
   H(+) + 4-phosphonato-L-aspartic acid(2-) + NADPH <-> L-aspartate 4-semialdehyde + NADP(+) + phosphate  (intracellular)
   Genes: EAM_3273 or MetaCyc_GJAV_3372_MONOMER

3. L-Homoserine:NAD+ oxidoreductase, EC 1.1.1.3
   H(+) + NADH(2-) + L-aspartate 4-semialdehyde <-> L-homoserine zwitterion + NAD(+)  (intracellular)
   Genes: EAM_0134 or EAM_0642

4. ATP:L-homoserine O-phosphotransferase, EC 2.7.1.39
   H(+) + O-phosphonato-L-homoserine(2-) + ADP <-> ATP + L-homoserine zwitterion  (intracellular)
   Genes: EAM_0643 or MetaCyc_GJAV_680_MONOMER

5. L-homoserine:NADP+ oxidoreductase, EC 1.1.1.3
   H(+) + L-aspartate 4-semialdehyde + NADPH <-> L-homoserine zwitterion + NADP(+)  (intracellular)
   Genes: EAM_0134 or EAM_0642 or MetaCyc_GJAV_139_MONOMER or MetaCyc_GJAV_679_MONOMER

6. p-Cumic alcohol:NADP+ oxidoreductase, EC 1.2.1.8
   H2O + betaine aldehyde + NADP(+) <-> 2 H(+) + betaine + NADPH  (intracellular)
   Genes: EAM_1686

7. p-cumic alcohol:NAD+ oxidoreductase, EC 1.2.1.3, 1.2.1.8
   H2O + betaine aldehyde + NAD(+) <-> 2 H(+) + NADH(2-) + betaine  (intracellular)
   Genes: EAM_1686 or MetaCyc_GJAV_1749_MONOMER

8. Trimethylaminoacetate:L-homosysteine S-methyltransferase, EC 2.1.1.5
   homocysteine zwitterion + betaine <-> N,N-dimethylglycine zwitterion + L-methionine zwitterion  (intracellular)
   Genes: EAM_0198 or EAM_0952

9. 3-Phospho-D-glycerate:NAD+ 2-oxidoreductase, EC 1.1.1.95
   H(+) + NADH(2-) + 3-phospho-hydroxypyruvate <-> 3-phospho-D-glycerate + NAD(+)  (intracellular)
   Genes: EAM_2798 or MetaCyc_GJAV_2887_MONOMER

10. 2-Phospho-D-glycerate 2,3-phosphomutase, EC 5.4.2.1, 5.4.2.4
   3-phospho-D-glycerate <-> 2-phospho-D-glycerate  (intracellular)
   Genes: EAM_0636 or EAM_1194 or MetaCyc_GJAV_673_MONOMER or MetaCyc_GJAV_1250_MONOMER

11. ATP:(R)-glycerate 2-phosphotransferase, EC 2.7.1.165, 2.7.1.31
   H(+) + 2-phospho-D-glycerate + ADP <-> D-glycerate + ATP  (intracellular)
   Genes: MetaCyc_GJAV_2795_MONOMER

12. ATP:(R)-glycerate 3-phosphotransferase, EC 2.7.1.31
   H(+) + 3-phospho-D-glycerate + ADP <-> D-glycerate + ATP  (intracellular)
   Genes: EAM_2709 or MetaCyc_GJAV_2795_MONOMER

13. D-Glycerate:NADP+ 2-oxidoreductase, EC 1.1.1.79, 1.1.1.81, 1.1.1.92
   H(+) + 3-hydroxypyruvate + NADPH <-> D-glycerate + NADP(+)  (intracellular)

14. R08558, EC 1.1.1.-, 1.1.1.1
   H(+) + betaine aldehyde + NADPH <-> NADP(+) + choline  (intracellular)
   Genes: EAM_1687

15. choline:acceptor 1-oxidoreductase, EC 1.1.99.1
   choline + an oxidized electron acceptor <-> AH2 + betaine aldehyde  (intracellular)
   Genes: EAM_1687 or MetaCyc_GJAV_1750_MONOMER

16. R08557, EC 1.1.1.-, 1.1.1.1, 1.1.99.1
   H(+) + NADH(2-) + betaine aldehyde <-> NAD(+) + choline  (intracellular)
   Genes: EAM_1687 or MetaCyc_GJAV_1750_MONOMER

17. dihydrolipoylprotein:NAD+ oxidoreductase, EC 1.8.1.4
   H(+) + NADH(2-) + lipoylprotein <-> dihydrolipoylprotein + NAD(+)  (intracellular)
   Genes: EAM_0749

18. S-aminomethyldihydrolipoylprotein:(6S)-tetrahydrofolate aminomethyltransferase (ammonia-forming), EC 2.1.2.10
   NH4(+) + dihydrolipoylprotein + (6R)-5,10-methylenetetrahydrofolate <-> (6S)-5,6,7,8-tetrahydrofolate + S(8)-aminomethyldihydrolipoylprotein  (intracellular)
   Genes: EAM_2791 or EAM_2497

19. glycine:lipoylprotein oxidoreductase (decarboxylating and acceptor-aminomethylating), EC 1.4.4.2
   CO(2) + S(8)-aminomethyldihydrolipoylprotein <-> glycine + lipoylprotein  (intracellular)
   Genes: EAM_2789

20. L-Allothreonine acetaldehyde-lyase, EC 4.1.2.48, 4.1.2.49, 4.1.2.5
   glycine + acetaldehyde <-> L-allothreonine zwitterion  (intracellular)
   Genes: EAM_1315 or MetaCyc_GJAV_1371_MONOMER

21. L-Arginine:glycine amidinotransferase, EC 2.1.4.1
   L-ornithinium(1+) + guanidinoacetic acid zwitterion <-> glycine + L-argininium(1+)  (intracellular)
   Genes: EAM_2910

22. 5,10-Methylenetetrahydrofolate:glycine hydroxymethyltransferase, EC 2.1.2.1
   (6R)-5,10-methylenetetrahydrofolate + H2O + glycine <-> L-serine + (6S)-5,6,7,8-tetrahydrofolate  (intracellular)
   Genes: EAM_2497 or EAM_2791 or MetaCyc_GJAV_2574_MONOMER

23. O-phospho-L-serine phosphohydrolase, EC 3.1.3.2, 3.1.3.26, 3.1.3.3, 3.1.3.8
   H2O + O-phospho-L-serine <-> L-serine + phosphate  (intracellular)
   Genes: EAM_0621 or MetaCyc_GJAV_658_MONOMER

24. L-serine ammonia-lyase, EC 4.2.1.13, 4.3.1.15, 4.3.1.17, 4.3.1.19
   NH4(+) + pyruvate <-> L-serine  (intracellular)
   Genes: EAM_1964 or EAM_0155 or MetaCyc_GJAV_2028_MONOMER

25. CDP-diacylglycerol:L-serine 3-phosphatidyltransferase, EC 2.7.8.8
   H(+) + CMP + 3-sn-phosphatidyl-L-serine <-> a CDP-diacylglycerol + L-serine  (intracellular)
   Genes: EAM_2610 or MetaCyc_GJAV_2687_MONOMER

26. L-serine hydro-lyase [adding 1-C-(indol-3-yl)glycerol 3-phosphate; L-tryptophan and glyceraldehyde-3-phosphate-forming], EC 4.2.1.20
   H2O + D-glyceraldehyde 3-phosphate + L-tryptophan zwitterion <-> L-serine + (1S,2R)-1-C-(indol-3-yl)glycerol 3-phosphate(2-)  (intracellular)
   Genes: EAM_1881 or EAM_1882 or MetaCyc_GJAV_1944_MONOMER

27. L-Serine:glyoxylate aminotransferase, EC 2.6.1.45
   L-serine + glyoxylate <-> glycine + 3-hydroxypyruvate  (intracellular)
   Genes: EAM_2497 or MetaCyc_GJAV_920_MONOMER

28. L-threonine acetaldehyde-lyase (glycine-forming), EC 4.1.2.48, 4.1.2.5
   glycine + acetaldehyde <-> L-threonine zwitterion  (intracellular)
   Genes: EAM_1315 or MetaCyc_GJAV_1371_MONOMER

29. L-threonine ammonia-lyase (2-oxobutanoate-forming), EC 4.3.1.19
   NH4(+) + 2-oxobutanoate <-> L-threonine zwitterion  (intracellular)
   Genes: EAM_0155 or MetaCyc_GJAV_166_MONOMER or MetaCyc_GJAV_2028_MONOMER

30. O-phospho-L-homoserine phosphate-lyase (adding water;L-threonine-forming), EC 4.2.3.1, 4.2.99.2
   O-phosphonato-L-homoserine(2-) + H2O <-> L-threonine zwitterion + phosphate  (intracellular)
   Genes: EAM_0644 or MetaCyc_GJAV_681_MONOMER

31. L-threonine:NAD+ oxidoreductase, EC 1.1.1.103
   2 H(+) + NADH(2-) + L-2-amino-3-oxobutanoate <-> L-threonine zwitterion + NAD(+)  (intracellular)

32. L-serine hydro-lyase (adding homocysteine; L-cystathionine-forming), EC 4.2.1.22
   H2O + L-cystathionine dizwitterion <-> homocysteine zwitterion + L-serine  (intracellular)
   Genes: MetaCyc_GJAV_2467_MONOMER or MetaCyc_GJAV_2473_MONOMER

33. 3-Phosphoserine:2-oxoglutarate aminotransferase, EC 2.6.1.52
   2-oxoglutarate + O-phospho-L-serine <-> 3-phospho-hydroxypyruvate + L-glutamate  (intracellular)
   Genes: EAM_1337 or MetaCyc_GJAV_1393_MONOMER

34. ATP:L-aspartate 4-phosphotransferase, EC 2.7.2.4
   ATP + L-aspartate(1-) <-> 4-phosphonato-L-aspartic acid(2-) + ADP  (intracellular)
   Genes: EAM_0134 or EAM_0253 or EAM_0642 or MetaCyc_GJAV_139_MONOMER or MetaCyc_GJAV_282_MONOMER or MetaCyc_GJAV_679_MONOMER

35. L-2,4-diaminobutanoate carboxy-lyase, EC 4.1.1.86
   H(+) + L-2,4-diazaniumylbutyrate <-> CO(2) + propane-1,3-diamine  (intracellular)
   Genes: EAM_0361 or EAM_2959 or MetaCyc_GJAV_3049_MONOMER

36. L-cystathionine cysteine-lyase (deaminating; 2-oxobutanoate-forming), EC 4.4.1.1
   H2O + L-cystathionine dizwitterion <-> NH4(+) + 2-oxobutanoate + L-cysteine zwitterion  (intracellular)
   Genes: MetaCyc_GJAV_2467_MONOMER

37. aminoacetone:oxygen oxidoreductase(deaminating), EC 1.4.3.21, 1.4.3.4
   NH4(+) + hydrogen peroxide + methylglyoxal <-> ammonioacetone + H2O + dioxygen  (intracellular)

Subsystem: Glycine, serine and threonine metabolism